Fatty acid synthesis in an organism or community that the file does not name
Subsystem of SRR9220047.asm1 (Gibbons-Lab/2021_microbiome_course_data), a genome-scale metabolic model of an organism or community that the file does not name. It holds 4 reactions and 8 genes.
The model file names no subsystems; reactions are grouped by the subsystem or pathway that their identifiers have in BiGG, VMH, KEGG or MetaCyc, so a group may be only a fragment of its pathway.

reaction | equation | compartment | EC | gene rule | PMID
Fatty acid biosynthesis (n-C14:1) | Dodecanoyl-ACP (n-C12:0ACP) + 2 H+ + Malonyl-[acyl-carrier protein] + NADPH → Acyl carrier protein + CO2 + H2O + NADP+ + Cis-tetradec-7-enoyl-[acyl-carrier protein] (n-C14:1) | cytosol | - | (k141_21_33 and k141_68_39 and k141_68_41) or (k141_21_33 and k141_68_39 and k141_68_41 and k141_68_42) | -
B-ketoacyl synthetase (octadecanoate) | Acetyl-CoA + 23 H+ + 8 Malonyl CoA + 16 NADPH → 8 CO2 + 9 CoA + 7 H2O + 16 NADP+ + Octadecanoate (n-C18:0) | cytosol | 2.3.1.41 | (k141_35_7 and k141_68_41 and k141_68_42 and k141_68_43 and k141_68_45) or (k141_4_10 and k141_68_39 and k141_68_41 and k141_68_42 and k141_68_43 and k141_68_45) | -
B-ketoacyl synthetase (n-C18:1) | Acetyl-CoA + 22 H+ + 8 Malonyl CoA + 15 NADPH → 8 CO2 + 9 CoA + 7 H2O + 15 NADP+ + Octadecenoate (n-C18:1) | cytosol | - | (k141_35_7 and k141_68_41 and k141_68_42 and k141_68_43 and k141_68_45) or (k141_4_10 and k141_68_39 and k141_68_41 and k141_68_42 and k141_68_43 and k141_68_45) | -
B-ketoacyl synthetase (n-C16:1) | Acetyl-CoA + 19 H+ + 7 Malonyl CoA + 13 NADPH → 7 CO2 + 8 CoA + 6 H2O + Hexadecenoate (n-C16:1) + 13 NADP+ | cytosol | - | (k141_35_7 and k141_68_41 and k141_68_42 and k141_68_43 and k141_68_45) or (k141_4_10 and k141_68_39 and k141_68_41 and k141_68_42 and k141_68_43 and k141_68_45) | -